De Novo Triacylglycerol Biosynthesis TG(21:0/i-15:0/i-17:0) (SMP0102405, PW103445)

Organism: Mus musculus
Category: Metabolic

Summary
A triglyceride (TG, triacylglycerol, TAG, or triacylglyceride) is an ester derived from glycerol and three fatty acids. Triglycerides are the main constituents of body fat in humans and other animals, as well as vegetable fat. They are also present in the blood to enable the bidirectional transference of adipose fat and blood glucose from the liver, and are a major component of human skin oils (Wikipedia). De novo biosynthesis of triglycerides is also known as the phosphatidic acid pathway, and it is mainly associated with the liver and adipose tissue. All membrane-localized enzymes are coloured dark green in the image. First, dihydroxyacetone phosphate (or glycerone phosphate) from glycolysis is used by the cytosolic enzyme glycerol-3-phosphate dehydrogenase [NAD(+)] to synthesize sn-glycerol 3-phosphate. Second, the mitochondrial outer membrane enzyme glycerol-3-phosphate acyltransferase esterifies an acyl-group to the sn-1 position of sn-glycerol 3-phosphate to form 1-acyl-sn-glycerol 3-phosphate (lysophosphatidic acid or LPA). The next three steps are localized to the endoplasmic reticulum membrane. The enzyme 1-acyl-sn-glycerol-3-phosphate acyltransferase converts LPA into phosphatidic acid (1,2-diacyl-sn-glycerol 3-phosphate) by esterifying an acyl-group to the sn-2 position of the glycerol backbone. Next, magnesium-dependent phosphatidate phosphatase catalyzes the conversion of phosphatidic acid into diacylglycerol. Last, the enzyme diacylglycerol O-acyltransferase synthesizes triacylglycerol from diacylglycerol and a fatty acyl-CoA.

Reactions
1. NADH + Dihydroxyacetone phosphate + Hydrogen Ion => NAD + Glycerol 3-phosphate; enzyme: Glycerol-3-phosphate dehydrogenase [NAD(+)], cytoplasmic (Gpd1)
2. Heneicosanoyl-CoA + Glycerol 3-phosphate => Coenzyme A + LPA(21:0/0:0); enzyme: Glycerol-3-phosphate acyltransferase 1, mitochondrial (Gpam)
3. Transport: LPA(21:0/0:0) [Mitochondrial Outer Membrane] => LPA(21:0/0:0) [Endoplasmic Reticulum Membrane]
4. Isopentadecanoyl-CoA + LPA(21:0/0:0) => Coenzyme A + PA(21:0/i-15:0); enzyme: 1-acyl-sn-glycerol-3-phosphate acyltransferase beta (Agpat2)
5. Water + PA(21:0/i-15:0) => DG(21:0/i-15:0/0:0) + Phosphate; enzyme: Phosphatidate phosphatase LPIN1 (Lpin1)
6. Isoheptadecanoyl-CoA + DG(21:0/i-15:0/0:0) => Coenzyme A + TG(21:0/i-15:0/i-17:0); enzyme: Diacylglycerol O-acyltransferase 1 (Dgat1)

Linked pathways
Glycolysis via Dihydroxyacetone phosphate

Proteins
Diacylglycerol O-acyltransferase 1 (Dgat1, Q9Z2A7); Glycerol-3-phosphate acyltransferase 1, mitochondrial (Gpam, Q61586); Phosphatidate phosphatase LPIN1 (Lpin1, Q91ZP3); 1-acyl-sn-glycerol-3-phosphate acyltransferase beta (Agpat2, Q8K3K7); Glycerol-3-phosphate dehydrogenase [NAD(+)], cytoplasmic (Gpd1, P13707)

Metabolites
Coenzyme A; DG(21:0/i-15:0/0:0); Dihydroxyacetone phosphate; Glycerol 3-phosphate; Heneicosanoyl-CoA; Hydrogen Ion; Isoheptadecanoyl-CoA; Isopentadecanoyl-CoA; LPA(21:0/0:0); NAD; NADH; PA(21:0/i-15:0); Phosphate; TG(21:0/i-15:0/i-17:0); Water